One subsystem of Lactobacillus reuteri strain JCM 1081 (Tjmoutinho/Lactobacillus), a genome-scale metabolic model of Limosilactobacillus reuteri: 6 reactions and 2 genes.
The model file names no subsystems; reactions are grouped by the subsystem or pathway that their identifiers have in BiGG, VMH, KEGG or MetaCyc, so a group may be only a fragment of its pathway.

1. (2S,3S)-3-hydroxy-2-methylbutanoyl-CoA:NAD+ oxidoreductase, EC 1.1.1.178, 1.1.1.35
   NAD + 2-methyl-3-hydroxy-butyryl-CoA <=> NADH + H+ + 2-Methylacetoacetyl-CoA  (cytosol)
   Genes: 1598_._309_._peg_._1014 or 1598_._309_._peg_._1014

2. acetyl-CoA:propanoyl-CoA 2-C-acetyltransferase, EC 2.3.1.16, 2.3.1.9
   Acetyl-CoA + Propionyl-CoA <=> CoA + 2-Methylacetoacetyl-CoA  (cytosol)
   Genes: 1598_._309_._peg_._953

3. L-Isoleucine:2-oxoglutarate aminotransferase, EC 2.6.1.42
   2-Oxoglutarate + L-Isoleucine => L-Glutamate + 3MOP  (cytosol)

4. (2S,3S)-3-Hydroxy-2-methylbutanoyl-CoA hydro-liase, EC 4.2.1.17
   2-methyl-3-hydroxy-butyryl-CoA => H2O + Tiglyl-CoA  (cytosol)

5. (S)-3-Hydroxy-3-methylglutaryl-CoA hydro-lyase (trans-3-methylglutaconyl-CoA-forming), EC 4.2.1.18
   HMG-CoA => H2O + 3-Methylglutaconyl-CoA  (cytosol)

6. 3-Methylcrotonoyl-CoA:carbon-dioxide ligase (ADP-forming), EC 6.4.1.4
   ADP + Phosphate + H+ + 3-Methylglutaconyl-CoA => ATP + H2CO3 + Dimethylacryloyl-CoA  (cytosol)

Subsystem: Valine, leucine and isoleucine degradation